Reactions with no subsystem in Firmicutes bacterium CAG:212 / [Clostridium] sp. 2789STDY5834871 (metagenomic species pangenome msp_0581) (part 1 of 2)
Subsystem of Gut microbiome atlas model msp_0581, a genome-scale metabolic model of Firmicutes bacterium CAG:212 / [Clostridium] sp. 2789STDY5834871 (metagenomic species pangenome msp_0581). It holds 426 reactions.

reaction | equation | compartment | EC | gene rule | PMID
Raffinose:raffinose alpha-D-galactosyltransferase | 2 Melitose <-> Sucrose + 1F-alpha-D-Galactosylraffinose | cytosol | 2.4.1.166 | - | -
Triphosphate phosphohydrolase | Phosphate + PPi -> H2O + Triphosphate | cytosol | 3.6.1.25, 3.6.1.1 | - | -
ATP:polyphosphate phosphotransferase | ADP + H+ + Triphosphate -> ATP + PPi | cytosol | 2.7.4.1 | - | -
adenylate kinase (Inorganic triphosphate) | AMP + H+ + Triphosphate <-> ADP + PPi | cytosol | 2.7.4.3 | - | -
Adenosine 3',5'-bisphosphate 3'(2')-phosphohydrolase | H2O + Adenosine 3-5-bisphosphate -> Phosphate + AMP + H+ | cytosol | 3.1.3.7 | - | -
S-Adenosyl-L-homocysteine aminohydrolase | NH3 + S-Inosyl-L-homocysteine -> H2O + S-Adenosyl-homocysteine + H+ | cytosol | 3.5.4.28 | - | -
uroporphyrinogen methyltransferase | 2 S-Adenosyl-L-methionine + UroporphyrinogenIII <-> 2 S-Adenosyl-homocysteine + 4 H+ + Sirohydrochlorin | cytosol | 2.1.1.107 | - | -
sirohydrochlorin ferrochelatase | Fe2+ + Sirohydrochlorin <-> 2 H+ + Siroheme | cytosol | - | - | -
Biomass_Bacteria | 54.613 H2O + 59.98 ATP + 0.001787 NAD + 4.5e-05 NADH + 0.000335 NADPH + 0.000112 NADP + 0.000168 CoA + 0.01128 NH3 + 0.000223 FAD + 0.000223 Pyridoxal phosphate + 0.000223 S-Adenosyl-L-methionine + 0.000279 Acetyl-CoA + 0.2557 L-Glutamate + 0.000223 Heme + 0.003008 Mn2+ + 0.5953 Glycine + 0.003008 Zn2+ + 0.4991 L-Alanine + 0.2091 GTP + 0.3334 L-Lysine + 0.2342 L-Aspartate + 0.000223 GSH + 0.00376 Sulfate + 0.2874 L-Arginine + 0.1298 CTP + 0.2557 L-Glutamine + 0.2097 L-Serine + 0.000223 TPP + 0.003008 Cu2+ + 0.1493 L-Methionine + 0.1401 UTP + 0.004512 Ca2+ + 0.05523 L-Tryptophan + 0.18 L-Phenylalanine + 0.134 L-Tyrosine + 3.1e-05 Malonyl-CoA + 9.8e-05 Succinyl-CoA + 0.08899 L-Cysteine + 0.000223 Tetrahydrofolate + 0.004512 Cl- + 0.4378 L-Leucine + 0.02481 dATP + 0.03327 Putrescine + 0.0921 L-Histidine + 0.000223 5-10-Methylenetetrahydrofolate + 0.2148 L-Proline + 0.2342 L-Asparagine + 0.003008 Co2+ + 0.4119 L-Valine + 0.2465 L-Threonine + 0.000223 10-Formyltetrahydrofolate + 0.000223 Chorismate + 0.000223 Riboflavin + 0.02561 dGTP + 0.007519 Mg + 0.006744 Spermidine + 0.2823 L-Isoleucine + 0.000223 5-Methyltetrahydrofolate + 0.02561 dCTP + 0.02481 TTP + 0.000223 Siroheme + 5.5e-05 Bactoprenyl diphosphate + 0.006767 Fe2+ + 0.006767 fe3 + 0.001345 two linked disacharide tripeptide murein units (uncrosslinked, middle of chain) + 0.000605 two disacharide linked murein units, tripeptide crosslinked tetrapeptide (A2pm->D-ala) (middle of chain) + 0.005381 two linked disacharide tetrapeptide murein units (uncrosslinked, middle of chain) + 0.005448 two disacharide linked murein units, tetrapeptide corsslinked tetrapeptide (A2pm->D-ala) (middle of chain) + 0.000673 three disacharide linked murein units (tetrapeptide crosslinked tetrapeptide (A2pm->D-ala) & tetrapeptide corsslinked tetrapeptide (A2pm->D-ala)) (middle of chain) -> 59.81 ADP + 58.8062 Phosphate + 0.7498 PPi + 59.81 H+ + Biomass | cytosol | - | - | -
2,3-Diaminopropionate ammonia-lyase | H2O + H+ + 2,3-Diaminopropionate -> 2 NH3 + Pyruvate | cytosol | 4.3.1.15 | - | -
Cystathionine L-homocysteine-lyase (deaminating) | H2O + Cystathionine <-> NH3 + Pyruvate + Homocysteine | cytosol | 4.4.1.8 | - | -
2-Acetolactate pyruvate-lyase (carboxylating) | TPP + ALCTT <-> Pyruvate + 2-Hydroxyethyl-ThPP | cytosol | 2.2.1.6 | - | -
rxn05938 | CoA + Pyruvate + Oxidizedferredoxin -> CO2 + Acetyl-CoA + H+ + Reducedferredoxin | cytosol | 1.2.7.1 | - | -
Acetyl-CoA:maltose O-acetyltransferase | Acetyl-CoA + Maltose -> CoA + Acetyl-maltose | cytosol | 2.3.1.79 | - | -
dTDP-4-acetamido-4,6-dideoxy-D-glucose:2-oxoglutarate | CoA + 2-Oxoglutarate + H+ + dTDP-4-acetamido-4,6-dideoxy-D-glucose <-> Acetyl-CoA + L-Glutamate + dTDP-4-oxo-6-deoxy-D-glucose | cytosol | 2.6.1.33 | - | -
Acetyl-CoA:carbon-dioxide ligase (ADP-forming) | Acetyl-CoA + Carboxybiotin-carboxyl-carrier protein -> Malonyl-CoA + Holo-[carboxylase] | cytosol | 6.4.1.2 | - | -
biotin-carboxyl-carrier-protein:carbon-dioxide ligase (ADP-forming) | ATP + H2CO3 + Holo-[carboxylase] <-> ADP + Phosphate + H+ + Carboxybiotin-carboxyl-carrier protein | cytosol | 6.3.4.14 | - | -
D-glucose O-acetyltransferase | Acetyl-CoA + D-Glucose -> CoA + 6-Acetyl-D-glucose | cytosol | 2.3.1.79 | - | -
alpha-ketoglutarate:CoA ligase | Acetyl-CoA + 2-Oxoglutarate -> CoA + H+ + trans-homoaconitate | cytosol | 4.1.3.- | - | -
acetyl-CoA:phosphinothricin N-acetyltransferase | Acetyl-CoA + Phosphinothricin <-> CoA + N-Acetylphinothricin | cytosol | 2.3.1.183 | - | -
10-Formyltetrahydrofolate:L-glutamate ligase (ADP-forming) | ATP + L-Glutamate + 10-Formyltetrahydrofolate -> ADP + Phosphate + H+ + 10-Formyl-THF-L-glutamate | cytosol | 6.3.2.12, 6.3.2.17 | - | -
10-Formyltetrahydrofolyl L-glutamate:L-glutamate gamma-ligase | ATP + L-Glutamate + 10-Formyl-THF-L-glutamate -> ADP + Phosphate + H+ + 10-Formyl-THF-polyglutamate | cytosol | 6.3.2.17 | - | -
4-Hydroxy-L-glutamate:2-oxoglutarate aminotransferase | 2-Oxoglutarate + 4-Hydroxy-L-glutamate <-> L-Glutamate + 4-Hydroxy-2-oxoglutarate | cytosol | 2.6.1.23, 2.6.1.1 | - | -
L-Glutamate:ferredoxin oxidoreductase (transaminating) | 2 L-Glutamate + Oxidizedferredoxin <-> 2-Oxoglutarate + L-Glutamine + 2 H+ + Reducedferredoxin | cytosol | 1.4.7.1 | - | -
Oxalosuccinate:NADP+ oxidoreductase (decarboxylating) | NADPH + CO2 + 2-Oxoglutarate -> NADP + 2 H+ + Oxalosuccinate | cytosol | 1.1.1.42 | - | -
2-oxoglutarate synthase (rev) | CO2 + H+ + Succinyl-CoA + Reducedferredoxin <-> CoA + 2-Oxoglutarate + Oxidizedferredoxin | cytosol | 1.2.7.3 | - | -
rxn11732 | NADH + 2-Oxoglutarate + H+ -> NAD + 2-Hydroxyglutarate | cytosol | 1.1.1.95 | - | -
Reduced ferredoxin:H+ oxidoreductase | 2 Oxidizedferredoxin + H2 -> 2 H+ + 2 Reducedferredoxin | cytosol | 1.12.7.2 | - | -
Ferredoxin:NADP+ oxidoreductase | NADP + H+ + Reducedferredoxin <-> NADPH + Oxidizedferredoxin | cytosol | 1.18.1.2 | - | -
2-oxobutanoate:ferredoxin 2-oxidoreductase (CoA-propionylating) | CoA + 2-Oxobutyrate + Oxidizedferredoxin <-> CO2 + H+ + Propionyl-CoA + Reducedferredoxin | cytosol | 1.2.7.1, 1.2.7.2 | - | -
3-(indol-3-yl)pyruvate:ferredoxin oxidoreductase | CO2 + H+ + S-2-(Indol-3-yl)acetyl-CoA + Reducedferredoxin -> CoA + Indolepyruvate + Oxidizedferredoxin | cytosol | 1.2.7.8 | - | -
Phosphoenolpyruvate:protein-L-histidine N-pros-phosphotransferase | Pyruvate + H+ + Protein N-pros-phosphohistidine -> Phosphoenolpyruvate + Protein histidine | cytosol | 2.7.3.9 | - | -
CTP:pyruvate O2-phosphotransferase | Phosphoenolpyruvate + CDP -> Pyruvate + CTP | cytosol | 2.7.1.40 | - | -
PDH2 | CoA + Pyruvate + FMN + H+ -> CO2 + Acetyl-CoA + FMNH2 | cytosol | 1.2.7.1 | - | -
TMDSf | 5-10-Methylenetetrahydrofolate + dUMP + FMNH2 <-> FMN + Tetrahydrofolate + dTMP | cytosol | 2.1.1.45 | - | -
5,6,7,8-Tetrahydrofolate:NAD+ oxidoreductase | NAD + Tetrahydrofolate -> NADH + 3 H+ + Folate | cytosol | 1.5.1.3 | - | -
5,6,7,8-Tetrahydrofolate:NADP+ oxidoreductase | NADP + Tetrahydrofolate -> NADPH + 3 H+ + Folate | cytosol | 1.5.1.3 | - | -
Hypothetical enzyme | H2O + Pyruvate + Glyceraldehyde3-phosphate -> Phosphate + CO2 + 1-Deoxy-D-xylulose | cytosol | - | - | -
thiazole synthesis from xylulose | L-Tyrosine + L-Cysteine + 1-Deoxy-D-xylulose -> H2O + CO2 + NH3 + Pyruvate + 2 H+ + 4-Methyl-5--2-hydroxyethyl-thiazole + 4-Hydroxy-benzylalcohol | cytosol | - | - | -
rxn90004 | Pyruvate + dCTP <-> Phosphoenolpyruvate + dCDP | cytosol | 2.7.1.40 | - | -
UTP:pyruvate O2-phosphotransferase | UDP + Phosphoenolpyruvate -> Pyruvate + UTP | cytosol | 2.7.1.40 | - | -
rxn90005 | Pyruvate + TTP <-> Phosphoenolpyruvate + dTDP | cytosol | 2.7.1.40 | - | -
ITP:pyruvate O2-phosphotransferase | Phosphoenolpyruvate + IDP -> Pyruvate + ITP | cytosol | 2.7.1.40 | - | -
ITP:D-fructose-6-phosphate 1-phosphotransferase | ITP + D-fructose-6-phosphate -> IDP + D-fructose-1,6-bisphosphate | cytosol | 2.7.1.11 | - | -
adentylate kinase (ITP) | AMP + ITP <-> ADP + IDP | cytosol | 2.7.4.3 | - | -
ITP:Sedoheptulose 7-phosphate 1-phosphotransferase | ITP + Sedoheptulose7-phosphate -> IDP + Sedoheptulose 1,7-bisphosphate | cytosol | 2.7.1.11 | - | -
UTP:D-fructose-6-phosphate 1-phosphotransferase | UTP + D-fructose-6-phosphate -> UDP + D-fructose-1,6-bisphosphate | cytosol | 2.7.1.11 | - | -
UTP:Sedoheptulose 7-phosphate 1-phosphotransferase | UTP + Sedoheptulose7-phosphate -> UDP + Sedoheptulose 1,7-bisphosphate | cytosol | 2.7.1.11 | - | -
UDP-N-acetylglucosamine diphosphorylase | UTP + N-Acetyl-D-glucosamine1-phosphate <-> PPi + UDP-N-acetyl-D-galactosamine | cytosol | 2.7.7.23 | - | -
UDP-N-acetyl-D-galactosamine pyrophosphohydrolase (periplasm) | H2O + UDP-N-acetyl-D-galactosamine -> UMP + N-Acetyl-D-galactosamine 1-phosphate | cytosol | 3.6.1.45 | - | -
UDPMurAc(oyl-L-Ala-D-gamma-Glu-L-Lys-D-Ala-D-Ala):undecaprenyl- | Undecaprenylphosphate + UDP-N-acetylmuramoyl-L-alanyl-D-glutamyl-L-lysyl-D-alanyl-D-alanine <-> UMP + N-acetylmuramoyl-L-alanyl-D-glutamyl-L-lysyl-D-alanyl-D-alanine-diphosphoundecaprenol | cytosol | 2.7.8.13 | - | -
UDP-N-acetylglucosamine-N-acetylmuramyl-(pentapeptide)pyrophosphoryl-undecaprenol N-acetylglucosamine transferase | UDP-N-acetylglucosamine + N-acetylmuramoyl-L-alanyl-D-glutamyl-L-lysyl-D-alanyl-D-alanine-diphosphoundecaprenol <-> UDP + Undecaprenyl-diphospho-N-acetylmuramoyl-(N-acetylglucosamine)-L-alanyl-D-glutamyl-L-lysyl-D-alanyl-D-alanine | cytosol | 2.4.1.227 | - | -
Undecaprenyl-diphospho-N-acetylmuramoyl-(N-acetylglucosamine)- | ATP + NH3 + Undecaprenyl-diphospho-N-acetylmuramoyl-(N-acetylglucosamine)-L-alanyl-D-glutamyl-L-lysyl-D-alanyl-D-alanine -> ADP + Phosphate + H+ + Undecaprenyl-diphospho-N-acetylmuramoyl-(N-acetylglucosamine)-L-alanyl-D-glutaminyl-L-lysyl-D-alanyl-D-alanine | cytosol | 6.3.1.2 | - | -
N-acetyl-D-galactosamine 1-phosphatase (periplasm) | H2O + N-Acetyl-D-galactosamine 1-phosphate -> Phosphate + H+ + N-Acetyl-D-chondrosamine | cytosol | 3.1.3.10 | - | -
4-hydroxy-benzyl-alcohol dehydrogenase | NAD + 4-Hydroxy-benzylalcohol <-> NADH + H+ + p-Hydroxybenzaldehyde | cytosol | - | - | -
CTP:D-fructose-6-phosphate 1-phosphotransferase | CTP + D-fructose-6-phosphate -> CDP + D-fructose-1,6-bisphosphate | cytosol | 2.7.1.11 | - | -
CTP:Sedoheptulose 7-phosphate 1-phosphotransferase | CTP + Sedoheptulose7-phosphate -> CDP + Sedoheptulose 1,7-bisphosphate | cytosol | 2.7.1.11 | - | -
CDP-diacylglycerol synthetase (n-C12:0) | CTP + 1,2-didodecanoyl-sn-glycerol 3-phosphate <-> PPi + CDP-1,2-didodecanoylglycerol | cytosol | 2.7.7.41 | - | -
Phosphatidylglycerol synthase (n-C12:0) | Glycerol-3-phosphate + CDP-1,2-didodecanoylglycerol <-> CMP + Phosphatidylglycerophosphate didodecanoyl | cytosol | 2.7.8.5 | - | -
CDP-diacylglycerol synthetase (n-C14:0) | CTP + 1,2-ditetradecanoyl-sn-glycerol 3-phosphate <-> PPi + CDP-1,2-ditetradecanoylglycerol | cytosol | 2.7.7.41 | - | -
Phosphatidylglycerol synthase (n-C14:0) | Glycerol-3-phosphate + CDP-1,2-ditetradecanoylglycerol <-> CMP + Phosphatidylglycerophosphate ditetradecanoyl | cytosol | 2.7.8.5 | - | -
CDP-diacylglycerol synthetase (n-C14:1) | CTP + 1,2-ditetradec-7-enoyl-sn-glycerol 3-phosphate <-> PPi + CDP-1,2-ditetradec-7-enoylglycerol | cytosol | 2.7.7.41 | - | -
Phosphatidylglycerol synthase (n-C14:1) | Glycerol-3-phosphate + CDP-1,2-ditetradec-7-enoylglycerol <-> CMP + Phosphatidylglycerophosphate ditetradec-7-enoyl | cytosol | 2.7.8.5 | - | -
CDP-diacylglycerol synthetase (n-C16:0) | CTP + 1,2-dihexadecanoyl-sn-glycerol 3-phosphate <-> PPi + CDP-1,2-dihexadecanoylglycerol | cytosol | 2.7.7.41 | - | -
Phosphatidylglycerol synthase (n-C16:0) | Glycerol-3-phosphate + CDP-1,2-dihexadecanoylglycerol -> CMP + Phosphatidylglycerophosphate dihexadecanoyl | cytosol | 2.7.8.5 | - | -
CDP-diacylglycerol synthetase (n-C16:1) | CTP + 1,2-dihexadec-9-enoyl-sn-glycerol 3-phosphate <-> PPi + CDP-1,2-dihexadec-9-enoylglycerol | cytosol | 2.7.7.41 | - | -
Phosphatidylglycerol synthase (n-C16:1) | Glycerol-3-phosphate + CDP-1,2-dihexadec-9-enoylglycerol <-> CMP + Phosphatidylglycerophosphate dihexadec-9-enoyl | cytosol | 2.7.8.5 | - | -
CDP-diacylglycerol synthetase (n-C18:0) | CTP + 1,2-dioctadecanoyl-sn-glycerol 3-phosphate <-> PPi + CDP-1,2-dioctadecanoylglycerol | cytosol | 2.7.7.41 | - | -
Phosphatidylglycerol synthase (n-C18:0) | Glycerol-3-phosphate + CDP-1,2-dioctadecanoylglycerol <-> CMP + Phosphatidylglycerophosphate dioctadecanoyl | cytosol | 2.7.8.5 | - | -
CDP-diacylglycerol synthetase (n-C18:1) | CTP + 1,2-dioctadec-11-enoyl-sn-glycerol 3-phosphate <-> PPi + CDP-1,2-dioctadec-11-enoylglycerol | cytosol | 2.7.7.41 | - | -
Phosphatidylglycerol synthase (n-C18:1) | Glycerol-3-phosphate + CDP-1,2-dioctadec-11-enoylglycerol <-> CMP + Phosphatidylglycerophosphate dioctadec-11-enoyl | cytosol | 2.7.8.5 | - | -
ribonucleoside-triphosphate reductase (CTP) (flavodoxin) | CTP + flavodoxin (reduced) <-> H2O + dCTP + flavodoxin (oxidized) | cytosol | - | - | -
flavodoxin reductase (NADPH) | NADPH + H+ + flavodoxin (oxidized) <-> NADP + flavodoxin (reduced) | cytosol | 1.18.1.2 | - | -
ribonucleoside-triphosphate reductase (ATP) (flavodoxin) | ATP + flavodoxin (reduced) <-> H2O + dATP + flavodoxin (oxidized) | cytosol | - | - | -
rxn90003 | H+ + dATP + 3-Phosphoglycerate <-> dADP + 1,3-Bisphospho-D-glycerate | cytosol | 2.7.2.3 | - | -
3-Phospho-D-glyceroyl phosphate phosphohydrolase | H2O + 1,3-Bisphospho-D-glycerate -> Phosphate + 2 H+ + 3-Phosphoglycerate | cytosol | 3.6.1.7 | - | -
rxn90002 | H+ + 3-Phosphoglycerate + dGTP <-> 1,3-Bisphospho-D-glycerate + dGDP | cytosol | 2.7.2.3 | - | -
mevalonate kinase (ctp) | CTP + Mevalonic acid -> CDP + 5-phosphomevalonate | cytosol | 2.7.1.36 | - | -
phosphopantothenate-cysteine ligase | CTP + L-Cysteine + 4-phosphopantothenate -> Phosphate + H+ + CDP + (R)-4'-Phosphopantothenoyl-L-cysteine | cytosol | 6.3.2.5 | - | -
isoheptadecanoyl-phosphatidate cytidylyltransferase | CTP + 1,2-diisoheptadecanoyl-sn-glycerol 3-phosphate <-> PPi + CDP-1,2-diisoheptadecanoylglycerol | cytosol | 2.7.7.41 | - | -
isoheptadecanoyl-CDPdiacylglycerol:sn-glycerol-3-phosphate 3-phosphatidyltransferase | Glycerol-3-phosphate + CDP-1,2-diisoheptadecanoylglycerol -> CMP + Diisoheptadecanoylphosphatidylglycerophosphate | cytosol | 2.7.8.5 | - | -
anteisoheptadecanoyl-phosphatidate cytidylyltransferase | CTP + 1,2-dianteisoheptadecanoyl-sn-glycerol 3-phosphate <-> PPi + CDP-1,2-dianteisoheptadecanoylglycerol | cytosol | 2.7.7.41 | - | -
anteisoheptadecanoyl-CDPdiacylglycerol:sn-glycerol-3-phosphate 3-phosphatidyltransferase | Glycerol-3-phosphate + CDP-1,2-dianteisoheptadecanoylglycerol -> CMP + Dianteisoheptadecanoylphosphatidylglycerophosphate | cytosol | 2.7.8.5 | - | -
isotetradecanoyl-phosphatidate cytidylyltransferase | CTP + 1,2-diisotetradecanoyl-sn-glycerol 3-phosphate <-> PPi + CDP-1,2-diisotetradecanoylglycerol | cytosol | 2.7.7.41 | - | -
isotetradecanoyl-CDPdiacylglycerol:sn-glycerol-3-phosphate 3-phosphatidyltransferase | Glycerol-3-phosphate + CDP-1,2-diisotetradecanoylglycerol -> CMP + Diisotetradecanoylphosphatidylglycerophosphate | cytosol | 2.7.8.5 | - | -
isopentadecanoyl-phosphatidate cytidylyltransferase | CTP + 1,2-diisopentadecanoyl-sn-glycerol 3-phosphate <-> PPi + CDP-1,2-diisopentadecanoylglycerol | cytosol | 2.7.7.41 | - | -
isopentadecanoyl-CDPdiacylglycerol:sn-glycerol-3-phosphate 3-phosphatidyltransferase | Glycerol-3-phosphate + CDP-1,2-diisopentadecanoylglycerol -> CMP + Diisopentadecanoylphosphatidylglycerophosphate | cytosol | 2.7.8.5 | - | -
anteisopentadecanoyl-phosphatidate cytidylyltransferase | CTP + 1,2-dianteisopentadecanoyl-sn-glycerol 3-phosphate <-> PPi + CDP-1,2-dianteisopentadecanoylglycerol | cytosol | 2.7.7.41 | - | -
anteisopentadecanoyl-CDPdiacylglycerol:sn-glycerol-3-phosphate 3-phosphatidyltransferase | Glycerol-3-phosphate + CDP-1,2-dianteisopentadecanoylglycerol -> CMP + Dianteisopentadecanoylphosphatidylglycerophosphate | cytosol | 2.7.8.5 | - | -
isohexadecanoyl-phosphatidate cytidylyltransferase | CTP + 1,2-diisohexadecanoyl-sn-glycerol 3-phosphate <-> PPi + CDP-1,2-diisohexadecanoylglycerol | cytosol | 2.7.7.41 | - | -
isohexadecanoyl-CDPdiacylglycerol:sn-glycerol-3-phosphate 3-phosphatidyltransferase | Glycerol-3-phosphate + CDP-1,2-diisohexadecanoylglycerol -> CMP + Diisohexadecanoylphosphatidylglycerophosphate | cytosol | 2.7.8.5 | - | -
(S)-2-Aceto-2-hydroxybutanoate pyruvate-lyase (carboxylating) | 2-Oxobutyrate + 2-Hydroxyethyl-ThPP -> TPP + 2-Aceto-2-hydroxybutanoate | cytosol | 2.2.1.6 | - | -
D-xylulose-5-phosphate:thiamin diphosphate | TPP + D-Xylulose5-phosphate <-> Glyceraldehyde3-phosphate + 2-(1,2-Dihydroxyethyl)-TPP | cytosol | 2.2.1.1, 2.2.1.3 | - | -
D-Sedoheptulose-7-phosphate:thiamin diphosphate | TPP + Sedoheptulose7-phosphate <-> ribose-5-phosphate + 2-(1,2-Dihydroxyethyl)-TPP | cytosol | 2.2.1.1 | - | -
thiamin diphosphatase, extracellular | 2 H2O + TPP -> 2 Phosphate + 2 H+ + Thiamin | cytosol | 3.1.3.2 | - | -
ATP:D-fructose 6-phosphotransferase | ATP + D-Fructose -> ADP + D-fructose-6-phosphate | cytosol | 2.7.1.1, 2.7.1.4 | - | -
Pyrophosphate:D-fructose-6-phosphate 1-phosphotransferase | PPi + D-fructose-6-phosphate -> Phosphate + H+ + D-fructose-1,6-bisphosphate | cytosol | 2.7.1.90 | - | -
D-Glucose-6-phosphate ketol-isomerase | D-glucose-6-phosphate <-> D-fructose-6-phosphate | cytosol | 5.3.1.9 | - | -
D-Mannose-6-phosphate ketol-isomerase | D-mannose-6-phosphate <-> D-fructose-6-phosphate | cytosol | 5.3.1.8 | - | -
trans-1,2-dihydrobenzene-1,2-diol:NADP+ oxidoreductase | NADP + trans-1,2-Dihydrobenzene-1,2-diol -> NADPH + H+ + Catechol | cytosol | 1.3.1.20 | - | -
Glycerophosphodiester glycerophosphohydrolase | H2O + Glycerophosphodiester -> Alcohol + Glycerol-3-phosphate | cytosol | 3.1.4.46 | - | -
thiol-containing-reductant:hydroperoxide oxidoreductase | H2O + Alcohol + R-S-S-R -> 2 RSH + ROOH | cytosol | 1.11.1.15 | - | -
thiol-containing-reductant:hydroperoxide oxidoreductase | 2 RSH + ROOH <-> H2O + ROH + R-S-S-R | cytosol | 1.11.1.15 | - | -
G3POA_BS | Glycerol-3-phosphate + 0.1 Palmitoyl-CoA + 0.03 strcoa + 0.03 Myristoyl-CoA + 0.07 fa11coa + 0.17 fa12coa + 0.01 fa1coa + 0.2 fa3coa + 0.34 fa4coa + 0.05 fa6coa <-> CoA + 0.01 1ag3p_BS | cytosol | 2.3.1.15 | - | -
glycerol-3-phosphate O-acyltransferase | Glycerol-3-phosphate + 0.1 Palmitoyl-CoA + 0.03 strcoa + 0.03 Myristoyl-CoA + 0.07 Iso-C17:0 CoA + 0.17 Anteiso-C17:0 CoA + 0.01 Iso-C14:0 CoA + 0.2 Iso-C15:0 CoA + 0.34 Anteiso-C15:0 CoA + 0.05 Iso-C16:0 CoA <-> CoA + 0.01 1ag3p_BS | cytosol | 2.3.1.15 | - | -
glycerol-3-phosphate acyltransferase (C12:0) | Glycerol-3-phosphate + Dodecanoyl-ACP -> ACP + 1-dodecanoyl-sn-glycerol 3-phosphate | cytosol | 2.3.1.15 | - | -
tetradecanoyl-ACP:[acyl-carrier-protein] transferase | CoA + Myristoyl-ACP <-> Myristoyl-CoA + ACP | cytosol | 2.3.1.1 | - | -
myristoyl-glycerol-3-phosphate O-acyltransferase | Glycerol-3-phosphate + Myristoyl-CoA -> CoA + 1-tetradecanoyl-sn-glycerol 3-phosphate | cytosol | 2.3.1.15 | - | -
1-tetradecanoyl-sn-glycerol 3-phosphate O-acyltransferase (n-C14:0) | Myristoyl-ACP + 1-tetradecanoyl-sn-glycerol 3-phosphate -> ACP + 1,2-ditetradecanoyl-sn-glycerol 3-phosphate | cytosol | 2.3.1.51 | - | -
1-tetradec-7-enoyl-sn-glycerol 3-phosphate O-acyltransferase (n-C14:1) | Tetradecenoyl-ACP + 1-tetradec-7-enoyl-sn-glycerol 3-phosphate <-> ACP + 1,2-ditetradec-7-enoyl-sn-glycerol 3-phosphate | cytosol | 2.3.1.51 | - | -
1-octadec-7-enoyl-sn-glycerol 3-phosphate O-acyltransferase (n-C18:1) | Octadecenoyl-ACP + 1-octadec-11-enoyl-sn-glycerol 3-phosphate <-> ACP + 1,2-dioctadec-11-enoyl-sn-glycerol 3-phosphate | cytosol | 2.3.1.51 | - | -
glycerol-3-phosphate acyltransferase (C14:1) | Glycerol-3-phosphate + Tetradecenoyl-ACP <-> ACP + 1-tetradec-7-enoyl-sn-glycerol 3-phosphate | cytosol | 2.3.1.15 | - | -
glycerol-3-phosphate acyltransferase (C18:1) | Glycerol-3-phosphate + Octadecenoyl-ACP <-> ACP + 1-octadec-11-enoyl-sn-glycerol 3-phosphate | cytosol | 2.3.1.15 | - | -
Lysophospholipase L1 (2-acylglycerophosphotidate, n-C18:1) (periplasm) | H2O + 1-octadec-11-enoyl-sn-glycerol 3-phosphate -> H+ + Glycerol-3-phosphate + octadecenoate | cytosol | 3.1.1.5 | - | -
glycerol-3-phosphate acyltransferase (C14:0) | Glycerol-3-phosphate + Myristoyl-ACP -> ACP + 1-tetradecanoyl-sn-glycerol 3-phosphate | cytosol | 2.3.1.15 | - | -
Lysophospholipase L1 (2-acylglycerophosphotidate, n-C14:0) (periplasm) | H2O + 1-tetradecanoyl-sn-glycerol 3-phosphate -> H+ + Glycerol-3-phosphate + Myristic acid | cytosol | 3.1.1.5 | - | -
glycerol-3-phosphate acyltransferase (C16:0) | Glycerol-3-phosphate + Palmitoyl-ACP -> ACP + 1-hexadecanoyl-sn-glycerol 3-phosphate | cytosol | 2.3.1.15 | - | -
1-hexadecanoyl-sn-glycerol 3-phosphate O-acyltransferase (n-C16:0) | Palmitoyl-ACP + 1-hexadecanoyl-sn-glycerol 3-phosphate -> ACP + 1,2-dihexadecanoyl-sn-glycerol 3-phosphate | cytosol | 2.3.1.51 | - | -
Lysophospholipase L1 (2-acylglycerophosphotidate, n-C16:0) (periplasm) | H2O + 1-hexadecanoyl-sn-glycerol 3-phosphate -> H+ + Glycerol-3-phosphate + Palmitate | cytosol | 3.1.1.5 | - | -
glycerol-3-phosphate acyltransferase (C16:1) | Glycerol-3-phosphate + Hexadecenoyl-ACP -> ACP + 1-hexadec-9-enoyl-sn-glycerol 3-phosphate | cytosol | 2.3.1.15 | - | -
1-hexadec-7-enoyl-sn-glycerol 3-phosphate O-acyltransferase (n-C16:1) | Hexadecenoyl-ACP + 1-hexadec-9-enoyl-sn-glycerol 3-phosphate -> ACP + 1,2-dihexadec-9-enoyl-sn-glycerol 3-phosphate | cytosol | 2.3.1.51 | - | -
Lysophospholipase L1 (2-acylglycerophosphotidate, n-C16:1) (periplasm) | H2O + 1-hexadec-9-enoyl-sn-glycerol 3-phosphate -> H+ + Glycerol-3-phosphate + hexadecenoate | cytosol | 3.1.1.5 | - | -
glycerol-3-phosphate acyltransferase (C18:0) | Glycerol-3-phosphate + Octadecanoyl-ACP -> ACP + 1-octadecanoyl-sn-glycerol 3-phosphate | cytosol | 2.3.1.15 | - | -
1-octadecanoyl-sn-glycerol 3-phosphate O-acyltransferase (n-C18:0) | Octadecanoyl-ACP + 1-octadecanoyl-sn-glycerol 3-phosphate -> ACP + 1,2-dioctadecanoyl-sn-glycerol 3-phosphate | cytosol | 2.3.1.51 | - | -
Lysophospholipase L1 (2-acylglycerophosphotidate, n-C18:0) (periplasm) | H2O + 1-octadecanoyl-sn-glycerol 3-phosphate -> H+ + Glycerol-3-phosphate + ocdca | cytosol | 3.1.1.5 | - | -
palmitoyl-glycerol-3-phosphate O-acyltransferase | Glycerol-3-phosphate + Palmitoyl-CoA -> CoA + 1-hexadecanoyl-sn-glycerol 3-phosphate | cytosol | 2.3.1.15 | - | -
palmitoyl-1-acylglycerol-3-phosphate O-acyltransferase | Palmitoyl-CoA + 1-hexadecanoyl-sn-glycerol 3-phosphate -> CoA + 1,2-dihexadecanoyl-sn-glycerol 3-phosphate | cytosol | 2.3.1.51 | - | -
isoheptadecanoyl-glycerol-3-phosphate O-acyltransferase | Glycerol-3-phosphate + fa11coa -> CoA + 1-isoheptadecanoyl-sn-glycerol 3-phosphate | cytosol | 2.3.1.15 | - | -
isoheptadecanoyl-1-acylglycerol-3-phosphate O-acyltransferase | fa11coa + 1-isoheptadecanoyl-sn-glycerol 3-phosphate -> CoA + 1,2-diisoheptadecanoyl-sn-glycerol 3-phosphate | cytosol | 2.3.1.51 | - | -
anteisoheptadecanoyl-glycerol-3-phosphate O-acyltransferase | Glycerol-3-phosphate + fa12coa -> CoA + 1-anteisoheptadecanoyl-sn-glycerol 3-phosphate | cytosol | 2.3.1.15 | - | -
anteisoheptadecanoyl-1-acylglycerol-3-phosphate O-acyltransferase | fa12coa + 1-anteisoheptadecanoyl-sn-glycerol 3-phosphate -> CoA + 1,2-dianteisoheptadecanoyl-sn-glycerol 3-phosphate | cytosol | 2.3.1.51 | - | -
isotetradecanoyl-glycerol-3-phosphate O-acyltransferase | Glycerol-3-phosphate + fa1coa -> CoA + 1-isotetradecanoyl-sn-glycerol 3-phosphate | cytosol | 2.3.1.15 | - | -
isotetradecanoyl-1-acylglycerol-3-phosphate O-acyltransferase | fa1coa + 1-isotetradecanoyl-sn-glycerol 3-phosphate -> CoA + 1,2-diisotetradecanoyl-sn-glycerol 3-phosphate | cytosol | 2.3.1.51 | - | -
isopentadecanoyl-glycerol-3-phosphate O-acyltransferase | Glycerol-3-phosphate + fa3coa -> CoA + 1-isopentadecanoyl-sn-glycerol 3-phosphate | cytosol | 2.3.1.15 | - | -
isopentadecanoyl-1-acylglycerol-3-phosphate O-acyltransferase | fa3coa + 1-isopentadecanoyl-sn-glycerol 3-phosphate -> CoA + 1,2-diisopentadecanoyl-sn-glycerol 3-phosphate | cytosol | 2.3.1.51 | - | -
anteisopentadecanoyl-glycerol-3-phosphate O-acyltransferase | Glycerol-3-phosphate + fa4coa -> CoA + 1-anteisopentadecanoyl-sn-glycerol 3-phosphate | cytosol | 2.3.1.15 | - | -
anteisopentadecanoyl-1-acylglycerol-3-phosphate O-acyltransferase | fa4coa + 1-anteisopentadecanoyl-sn-glycerol 3-phosphate -> CoA + 1,2-dianteisopentadecanoyl-sn-glycerol 3-phosphate | cytosol | 2.3.1.51 | - | -
isohexadecanoyl-glycerol-3-phosphate O-acyltransferase | Glycerol-3-phosphate + fa6coa -> CoA + 1-isohexadecanoyl-sn-glycerol 3-phosphate | cytosol | 2.3.1.15 | - | -
isohexadecanoyl-1-acylglycerol-3-phosphate O-acyltransferase | fa6coa + 1-isohexadecanoyl-sn-glycerol 3-phosphate -> CoA + 1,2-diisohexadecanoyl-sn-glycerol 3-phosphate | cytosol | 2.3.1.51 | - | -
fatty-acid-CoA ligase (octadecanoate transport via vectoral Co-A coupling) | ATP + CoA + H+ + ocdca -> PPi + AMP + strcoa | cytosol | 6.2.1.3 | - | -
stearoyl-1-acylglycerol-3-phosphate O-acyltransferase | strcoa + 1-octadecanoyl-sn-glycerol 3-phosphate -> CoA + 1,2-dioctadecanoyl-sn-glycerol 3-phosphate | cytosol | 2.3.1.51 | - | -
fatty-acid-CoA ligase (hexadecenoate transport via vectoral Co-A coupling) | ATP + CoA + H+ + hexadecenoate -> PPi + AMP + Hexadecenoyl-CoA | cytosol | 6.2.1.3 | - | -
myristoyl-1-acylglycerol-3-phosphate O-acyltransferase | Myristoyl-CoA + 1-tetradecanoyl-sn-glycerol 3-phosphate -> CoA + 1,2-ditetradecanoyl-sn-glycerol 3-phosphate | cytosol | 2.3.1.51 | - | -
fatty-acid-CoA ligase (octadecenoate transport via vectoral Co-A coupling) | ATP + CoA + H+ + octadecenoate -> PPi + AMP + Octadecenoyl-CoA | cytosol | 6.2.1.3 | - | -
Lysophospholipase L1 (2-acylglycerophosphotidate, n-C14:1) (periplasm) | H2O + 1-tetradec-7-enoyl-sn-glycerol 3-phosphate -> H+ + Glycerol-3-phosphate + tetradecenoate | cytosol | 3.1.1.5 | - | -
fatty-acid-CoA ligase (tetradecenoate transport via vectoral Co-A coupling) | ATP + CoA + H+ + tetradecenoate -> PPi + AMP + Tetradecenoyl-CoA | cytosol | 6.2.1.3 | - | -
1-tetradecanoyl-sn-glycerol 3-phosphate O-acyltransferase (n-C12:0) | Dodecanoyl-ACP + 1-dodecanoyl-sn-glycerol 3-phosphate -> ACP + 1,2-didodecanoyl-sn-glycerol 3-phosphate | cytosol | 2.3.1.51 | - | -
Lysophospholipase L1 (2-acylglycerophosphotidate, n-C12:0) (periplasm) | H2O + 1-dodecanoyl-sn-glycerol 3-phosphate -> H+ + Glycerol-3-phosphate + ddca | cytosol | 3.1.1.5 | - | -
fatty-acid-CoA ligase (dodecanoate transport via vectoral Co-A coupling) | ATP + CoA + H+ + ddca -> PPi + AMP + Lauroyl-CoA | cytosol | 6.2.1.3 | - | -
Glycerone phosphate phosphohydrolase (alkaline optimum) | H2O + Glycerone-phosphate -> Phosphate + H+ + Glycerone | cytosol | 3.1.3.1 | - | -
Dethiobiotin:sulfur sulfurtransferase | 2 S + Dethiobiotin -> BIOT + H2S | cytosol | 2.8.1.6 | - | -
Biotin:apo-[acetyl-CoA:carbondioxide ligase (ADP-forming)] ligase | ATP + H+ + BIOT + Apo-[acetyl-CoA carboxylase] -> PPi + AMP + Holo-[acetyl-CoA carboxylase] | cytosol | 6.3.4.15 | - | -
sn-Glycero-3-phospho-1-inositol glycerophosphohydrolase | H2O + sn-glycero-3-Phospho-1-inositol -> Glycerol-3-phosphate + L-Inositol | cytosol | 3.1.4.44, 3.1.4.46 | - | -
5-Methyltetrahyfrofolate:(acceptor) oxidoreductase | 5-10-Methylenetetrahydrofolate + FADH2 <-> FAD + 5-Methyltetrahydrofolate | cytosol | 1.5.1.20, 1.7.99.5 | - | -
Phenol sulfate sulfohydrolase | H2O + Arylsulfate -> Sulfate + H+ + Phenol | cytosol | 3.1.6.1 | - | -
S-(5-deoxy-D-ribos-5-yl)-L-homocysteine homocysteine-lyase | H2O + S-Ribosylhomocysteine -> D-Ribose + Homocysteine | cytosol | 4.4.1.21 | - | -
N-D-ribosylpurine ribohydrolase | H2O + Nebularine <-> D-Ribose + Purine | cytosol | 3.2.2.1 | - | -
Purine nucleoside:orthophosphate ribosyltransferase | Phosphate + H+ + Nebularine <-> Purine + Ribose 1-phosphate | cytosol | 2.4.2.1 | - | -
Pyrimidine-nucleoside:orthophosphate alpha-D-ribosyltransferase | Phosphate + N-D-Ribosylpyrimidine <-> Pyrimidine + Ribose 1-phosphate | cytosol | 2.4.2.2 | - | -
citrate hydro-lyase | Citrate <-> Isocitrate | cytosol | 4.2.1.3 | - | -
Carbamoyl-phosphate:putrescine carbamoyltransferase | Putrescine + Carbamoylphosphate -> Phosphate + 2 H+ + N-Carbamoylputrescine | cytosol | 2.1.3.6 | - | -
ATP:cellobiose 6-phosphotransferase | ATP + CELB -> ADP + cellobiose 6-phoshate | cytosol | 2.7.1.85 | - | -
6-Phospho-beta-D-glucosyl-(1,4)-D-gluxose glucohydrolase | H2O + cellobiose 6-phoshate -> D-Glucose + D-glucose-6-phosphate | cytosol | 3.2.1.86 | - | -
Amylomaltase (maltohexaose) | Maltose + Maltohexaose <-> D-Glucose + Maltoheptaose | cytosol | 2.4.1.25 | - | -
Glucokinase | ATP + D-Glucose -> ADP + beta-D-Glucose 6-phosphate | cytosol | 2.7.1.2 | - | -
beta-glucosidase (methyl-alpha-D-glucoside) | H2O + alpha-Methyl-D-glucoside <-> D-Glucose + Methanol | cytosol | 3.2.1.21 | - | -
beta-glucosidase | H2O + beta-Methylglucoside <-> D-Glucose + Methanol | cytosol | 3.2.1.21 | - | -
Protein-L-glutamate-O4-methyl-ester acylhydrolase | H2O + Protein glutamate methyl ester <-> H+ + Methanol + Protein glutamate | cytosol | 3.1.1.61 | - | -
S-Adenosyl-L-methionine:protein-L-glutamate O-methyltransferase | S-Adenosyl-L-methionine + Protein glutamate -> S-Adenosyl-homocysteine + Protein glutamate methyl ester | cytosol | 2.1.1.80 | - | -
Lactose 6-phosphate galactohydrolase | H2O + Lactose-6-phosphate -> Phosphate + H+ + LACT | cytosol | 3.2.1.23 | - | -
Lactose galactohydrolase | H2O + LACT -> D-Glucose + Galactose | cytosol | 3.2.1.108, 3.2.1.23 | - | -
aldose-1-epimerase | beta D-Galactose <-> Galactose | cytosol | 5.1.3.3 | - | -
butanoate:NAD+ delta2-oxidoreductase | NADH + H+ + 2-Butenoate -> NAD + Butyrate | cytosol | 1.3.1.31 | - | -
N-Acyl-O-acetylneuraminate O-acetylesterase | H2O + N-Acetyl-O-acetylneuraminate -> Acetate + H+ + Neu5Ac | cytosol | 3.1.1.53 | - | -
O-Acetylhomoserine succinate-lyase (adding cysteine) | Selenocysteine + O-Acetylhomoserine <-> Acetate + H+ + Selenocystathionine | cytosol | 2.5.1.48 | - | -
Acetate:citrate-(pro-3S)-lyase(thiol-form) ligase (AMP-forming) | ATP + Acetate + H+ + Citrate (pro-3S)-lyase (thiol form) <-> PPi + AMP + Citrate (pro-3S)-lyase (acetyl form) | cytosol | 6.2.1.22 | - | -
Selenocystathionine Lysteine-lyase (deaminating) | H2O + Selenocystathionine <-> NH3 + 2-Oxobutyrate + Selenocysteine | cytosol | 4.4.1.1 | - | -
3-Hydroxy-2-methylpropanoate:NAD+ oxidoreductase | NADH + H+ + 3-Oxo-2-methylpropanoate -> NAD + 3-Hydroxyisobutyrate | cytosol | 1.1.1.31, 1.1.1.35 | - | -
Shikimate:NADP+ 5-oxidoreductase | NADPH + H+ + 5-Dehydroshikimate -> NADP + Shikimate | cytosol | 1.1.1.25 | - | -
O-Succinyl-L-homoserine succinate-lyase (adding cysteine) | Succinate + Cystathionine <-> L-Cysteine + O-Succinyl-L-homoserine | cytosol | 2.5.1.48, 4.2.99.9 | - | -
(R)-10-Hydroxystearate 10-hydro-lyase | H2O + Oleate -> (R)-10-Hydroxystearate | cytosol | 4.2.1.53 | - | -
D-O-Phosphoserine phosphohydrolase | H2O + D-O-Phosphoserine -> Phosphate + H+ + D-Serine | cytosol | 3.1.3.3 | - | -
dTDPglucose 4-epimerase | dTDPglucose <-> dTDP-galactose | cytosol | 5.1.3.2 | - | -
2-Acetolactate methylmutase | 2-Oxo-3-hydroxyisovalerate -> ALCTT | cytosol | 5.4.99.3, 1.1.1.86 | - | -
3'-Ribonucleotide phosphohydrolase | H2O + 3'-Ribonucleotide -> Phosphate + H+ + Ribonucleoside | cytosol | 3.1.3.6 | - | -
(2R,3S)-2,3-dimethylmalate hydro-lyase (dimethylmaleate-forming) | (2R,3S)-2,3-Dimethylmalate <-> H2O + Dimethylmaleic acid | cytosol | 4.2.1.85 | - | -
Nucleoside-2',3'-cyclic-phosphate 3'-nucleotidohydrolase | H2O + 2',3'-Cyclic nucleotide -> Nucleoside 3'-phosphate | cytosol | 3.1.4.16 | - | -
Galactosylglycerol galactohydrolase | H2O + Galactosylglycerol -> Glycerol + Galactose | cytosol | 3.2.1.23 | - | -
(S,S)-Butane-2,3-diol:NAD+ oxidoreductase | NAD + (S,S)-2,3-Butanediol <-> NADH + H+ + (S)-Acetoin | cytosol | 1.1.1.76 | - | -
Digalactosylceramide galactohydrolase | H2O + Digalactosylceramide -> Galactose + Cerebroside | cytosol | 3.2.1.22 | - | -
N-Acetylmuramoyl-Ala amidohydrolase | H2O + N-Acetylmuramoyl-Ala <-> L-Alanine + N-Acetyl-D-muramoate | cytosol | 3.5.1.28 | - | -
N-Acetylmuramoyl-Ala amidohydrolase | H2O + N-Acetylmuramoyl-Ala <-> L-Alanine + N-Acetylmuramate | cytosol | 3.5.1.28 | - | -
Trihexosylceramide N-acetylhexosaminohydrolase | H2O + Globoside -> N-Acetyl-D-chondrosamine + Trihexosylceramide | cytosol | 3.2.1.52 | - | -
3-Phospho-D-erythronate hydro-lyase | 3-Phospho-D-erythronate <-> H2O + Phosphoenol-4-deoxy-3-tetrulosonate | cytosol | 4.2.1.11 | - | -
(S)-4-Amino-5-oxopentanoate:NADP+ 5-oxidoreductase | NADP + Phosphate + L-Glutamate1-semialdehyde <-> NADPH + L-Glutamyl 1-phosphate | cytosol | 1.2.1.41 | - | -
Glycodeoxycholate amidohydrolase | H2O + Glycodeoxycholate <-> Glycine + Deoxycholate | cytosol | 3.5.1.24 | - | -
Taurodeoxycholate amidohydrolase | H2O + Taurodeoxycholate <-> Taurine + Deoxycholate | cytosol | 3.5.1.24 | - | -
1-(1-Alkenyl)-sn-glycero-3-phosphocholine acylhydrolase | H2O + 1-Alkenylglycerophosphocholine -> H+ + Glycerophosphocholine + Alkenate | cytosol | 3.1.1.5 | - | -
ATP:L-methione S-adenosyltransferase | H2O + ATP + Selenomethionine <-> Phosphate + PPi + Se-Adenosylselenomethionine | cytosol | 2.5.1.6 | - | -
dTDP-6-deoxy-L-mannose:NADP+ 4-oxidoreductase | NADPH + H+ + GDP-4-oxo-L-rhamnose -> NADP + GDP-L-rhamnose | cytosol | 1.1.1.133 | - | -
rxn03282 | NAD + 5beta-Cholestane-3alpha,7alpha,26-triol <-> NADH + H+ + 3alpha,7alpha-Dihydroxy-5beta-cholestan-26-al | cytosol | 1.1.1.1 | - | -
Propanoyl-CoA:acetyl-CoA C-acyltransferase | CoA + 3alpha,7alpha-Dihydroxy-5beta-24-oxocholestanoyl-CoA -> Propionyl-CoA + Chenodeoxyglycocholoyl-CoA | cytosol | 2.3.1.16 | - | -
Undecaprenyl-diphospho-N-acetylmuramoyl-(N-acetylglucosamine)- | ATP + NH3 + Undecaprenyl-diphospho-N-acetylmuramoyl--N-acetylglucosamine-L-ala-D-glu-meso-2-6-diaminopimeloyl-D-ala-D-ala -> ADP + Phosphate + H+ + Undecaprenyl-diphospho-N-acetylmuramoyl-(N-acetylglucosamine)-L-alanyl-D-glutaminyl-meso-2,6-diaminopimeloyl-D-alanyl-D-alanine | cytosol | 6.3.1.2 | - | -
Gal-beta1->3GalNAc-beta1->4Gal-beta1->4Glc-beta1->1'Cer | H2O + GA1 -> Galactose + GA2 | cytosol | 3.2.1.23 | - | -
beta-D-Galactosyl-1,4-beta-D-glucosylceramide | H2O + GA2 -> N-Acetyl-D-chondrosamine + LacCer | cytosol | 3.2.1.52 | - | -
Acylneuraminyl hydrolase | H2O + GQ1 -> Neu5Ac + GT1b | cytosol | 3.2.1.18 | - | -
rxn03467 | H2O + GT1b -> Neu5Ac + GD1b | cytosol | 3.2.1.18 | - | -
rxn03548 | trans-3-Chloro-2-propene-1-ol -> 2 H+ + 3-Chloroallyl aldehyde | cytosol | 1.1.1.1 | - | -
rxn03549 | cis-3-Chloro-2-propene-1-ol -> 2 H+ + 3-Chloroallyl aldehyde | cytosol | 1.1.1.1 | - | -
beta-D-Galactopyranosyl-(13)-N-acetyl-D-hexosamine:phosphate | Phosphate + H+ + Lacto-N-biose <-> N-Acetyl-D-glucosamine + D-Galactose 1-phosphate | cytosol | 2.4.1.211 | - | -
D-galactose 1-phosphatase | H2O + D-Galactose 1-phosphate -> Phosphate + H+ + Galactose | cytosol | 3.1.3.10 | - | -
trans-hexaprenyltranstransferase | Isopentenyldiphosphate + all-trans-Hexaprenyl diphosphate -> PPi + all-trans-Heptaprenyl diphosphate | cytosol | 2.5.1.30 | - | -